Reactions with no subsystem in Helicobacter pylori 26695
Subsystem of iIT341 (SBRG/bigg_models), a genome-scale metabolic model of Helicobacter pylori 26695. It holds 1 reaction.

- 0.0276 Peptidoglycan subunit of Escherichia coli + 0.0004 Nicotinamide adenine dinucleotide phosphate - reduced + 0.05 5-Methyltetrahydrofolate + 0.007 Spermidine + 0.229 L-Asparagine + 6e-06 Menaquinone 6 + 0.205 L-Serine + 45.5608 H2O + 0.09 L-Histidine + 0.203 GTP + 0.402 L-Valine + 0.326 L-Lysine + 0.229 L-Aspartate + 0.131 L-Tyrosine + 3e-06 Succinyl-CoA + 0.428 L-Leucine + 0.0084 Lipopolysacharide Hp specific + 0.0247 dATP + 0.241 L-Threonine + 6e-06 Thiamin + 0.126 CTP + 6e-06 Coenzyme A + 0.016354 Phosphatidylglycerol Hp specific + 0.0254 dCTP + 5e-05 Acetyl-CoA + 0.25 L-Glutamate + 0.027907 Cardiolipin (Hpylori) + 5e-05 Nicotinamide adenine dinucleotide - reduced + 0.176 L-Phenylalanine + 0.25 L-Glutamine + 0.087 L-Cysteine + 6e-06 Biotin + 0.582 Glycine + 0.00013 Nicotinamide adenine dinucleotide phosphate + 1e-05 Flavin adenine dinucleotide oxidized + 0.00215 Nicotinamide adenine dinucleotide + 0.003374 Phosphatidylserine Hp specific + 0.0247 dTTP + 45.7318 ATP + 0.001 AMP + 0.488 L-Alanine + 0.146 L-Methionine + 0.003 UDPglucose + 0.054 L-Tryptophan + 0.276 L-Isoleucine + 6e-06 Protoheme + 0.281 L-Arginine + 0.035 Putrescine + 0.074894 Phosphatidylethanolamine Hp specific + 0.21 L-Proline + 0.136 UTP + 0.0254 dGTP → 45.5608 ADP + 45.5608 H+ + 45.5628 Phosphate + 0.7302 Diphosphate in the cytosol. BiomassHP_published, no gene assigned.